Model Exported from COBRA Toolbox (emilpaulitz/PCM): MetaCyc:D-galactose degradation I (Leloir pathway)
Organism: an organism or community that the file does not name
10 reactions and 2 genes.

1. Phosphoglucomutase (PGM_h), EC 5.4.2.2
   beta-D-glucose 6-phosphate => Glucose 1-phosphate  (chloroplast)
   Genes: ATZin9_5G50290
   KEGG R08639

2. Phosphoglucomutase (reversible) (PGM_h_REV), EC 5.4.2.2
   Glucose 1-phosphate => beta-D-glucose 6-phosphate  (chloroplast)
   Genes: ATZin9_5G50290
   KEGG R08639

3. UDP-glucose:alpha-D-galactose-1-phosphate uridylyltransferase (reversible) (R00955_REV)
   UDP-alpha-D-galactose + 2 H+, proton + Glucose 1-phosphate => UDP-Glucose + alpha-D-Galactose 1-phosphate  (chloroplast)
   Note: Evidence and GPR from Uniprot or BRENDA

4. UDP-glucose:alpha-D-galactose-1-phosphate uridylyltransferase (R00955)
   UDP-Glucose + alpha-D-Galactose 1-phosphate => UDP-alpha-D-galactose + 2 H+, proton + Glucose 1-phosphate  (chloroplast)
   Note: Evidence and GPR from Uniprot or BRENDA

5. UDPG epimerase (reversible) (UGE_h_REV), EC 5.1.3.2
   UDP-alpha-D-galactose => UDP-Glucose  (chloroplast)
   Genes: ATZin9_2G39150
   KEGG R00291

6. UDPG epimerase (UGE_h), EC 5.1.3.2
   UDP-Glucose => UDP-alpha-D-galactose  (chloroplast)
   Genes: ATZin9_2G39150
   KEGG R00291

7. ATP:alpha-D-galactose 1-phosphotransferase (R01092)
   Adenosine 5-triphosphate + H+, proton + alpha-D-Galactose => Adenosine 5-diphosphate + alpha-D-Galactose 1-phosphate  (chloroplast)
   Note: Evidence and GPR from Uniprot or BRENDA

8. ATP:alpha-D-galactose 1-phosphotransferase (reversible) (R01092_REV)
   Adenosine 5-diphosphate + alpha-D-Galactose 1-phosphate => Adenosine 5-triphosphate + H+, proton + alpha-D-Galactose  (chloroplast)
   Note: Evidence and GPR from Uniprot or BRENDA

9. alpha-D-glucose 1,6-phosphomutase (R08639), EC 5.4.2.2
   2 H+, proton + Glucose 1-phosphate => D-Glucose 6-phosphate  (chloroplast)
   Genes: ATZin9_5G50290

10. alpha-D-glucose 1,6-phosphomutase (reversible) (R08639_REV), EC 5.4.2.2
   D-Glucose 6-phosphate => 2 H+, proton + Glucose 1-phosphate  (chloroplast)
   Genes: ATZin9_5G50290

Genes: ATZin9_5G50290, ATZin9_2G39150